LF82 (PaulineGHG/aucomana), a genome-scale metabolic model of an organism or community that the file does not name: subsystems with one or two reactions (part 5 of 7)

1. NADH dehydrogenase (quinone)
   NADH + menadione + H+ -> NAD+ + menadiol  (cytosol)
   Genes: (LF82_1539) or (LF82_1543) or (LF82_1542) or (LF82_1549) or (LF82_1540) or (LF82_1546) or (LF82_1547) or (LF82_1541) or (LF82_1545) or (LF82_1550) or (LF82_1544) or (LF82_1551) or (LF82_1548)
Subsystem: menaquinol-4 biosynthesis II

1. NadH pyrophosphatase
   NAD+ + H2O -> AMP + β-nicotinamide D-ribonucleotide + 2 H+  (cytosol)
   Genes: LF82_1530
2. 5'-nucleotidase yfbR
   β-nicotinamide D-ribonucleotide + H2O -> 1-(β-D ribofuranosyl)nicotinamide + phosphate  (cytosol)
   Genes: (LF82_2210) or (LF82_2386) or (LF82_3495) or (LF82_3053) or (LF82_626) or (LF82_623) or (LF82_624 and LF82_623 and LF82_626)
Subsystem: NAD salvage pathway III (to nicotinamide riboside)

1. Pyrazinamidase/nicotinamidase
   nicotinamide + H2O -> ammonium + nicotinate  (cytosol)
   Genes: (LF82_1676) or (LF82_595)
Subsystem: aldoxime degradation

1. NADH:nitrate oxidoreductase
   H+ + nitrate + NADH -> nitrite + NAD+ + H2O  (cytosol)
   Genes: (LF82_1462) or (LF82_1459) or (LF82_1460)
Subsystem: nitrate reduction II (assimilatory)

1. NADPH:nitrate oxidoreductase
   H+ + nitrate + NADPH -> nitrite + NADP+ + H2O  (cytosol)
   Genes: (LF82_1469) or (LF82_1468) or (LF82_1471) or (LF82_1452) or (LF82_1461) or (LF82_1459) or (LF82_1462) or (LF82_1460) or (LF82_1472) or (LF82_1457) or (LF82_1455) or (LF82_1458) or (LF82_1453) or (LF82_1454)
2. Nitrite reductase [Nad(P)H]
   nitrite + 3 NAD(P)H + 5 H+ -> ammonium + 3 NAD(P)+ + 2 H2O  (cytosol)
   Genes: (LF82_1497) or (LF82_1495)
Subsystem: nitrate reduction V (assimilatory)

1. NITRITE-REDUCTASE-CYTOCHROME-RXN
   nitrite + a reduced c-type cytochrome + 2 H+ -> nitric oxide + H2O + an oxidized c-type cytochrome  (cytosol)
   Genes: LF82_2204
Subsystem: nitrifier denitrification

1. NITRITE-REDUCTASE-CYTOCHROME-RXN
   nitrite + a reduced c-type cytochrome + 2 H+ -> nitric oxide + H2O + an oxidized c-type cytochrome  (cytosol)
   Genes: LF82_2204
Subsystem: ammonia oxidation II (anaerobic)

1. NITRITE-REDUCTASE-CYTOCHROME-RXN
   nitrite + a reduced c-type cytochrome + 2 H+ -> nitric oxide + H2O + an oxidized c-type cytochrome  (cytosol)
   Genes: LF82_2204
Subsystem: nitrite-dependent anaerobic methane oxidation

1. NITRITE-REDUCTASE-CYTOCHROME-RXN
   nitrite + a reduced c-type cytochrome + 2 H+ -> nitric oxide + H2O + an oxidized c-type cytochrome  (cytosol)
   Genes: LF82_2204
Subsystem: nitrate reduction VII (denitrification)

1. NITROGENASE-RXN
   16 ATP + 16 H2O + 8 a reduced ferredoxin [iron-sulfur] cluster + N2 -> 2 ammonium + 16 phosphate + 6 H+ + 16 ADP + 8 an oxidized ferredoxin [iron-sulfur] cluster + H2  (cytosol)
   Genes: LF82_1397
Subsystem: nitrogen fixation I (ferredoxin)

1. ATP:4-amino-5-hydroxymethyl-2-methylpyrimidine 5-phosphotransferase
   ATP + 4-amino-2-methyl-5-pyrimidinemethanol -> H+ + ADP + 4-amino-2-methyl-5-(phosphooxymethyl)pyrimidine  (cytosol)
   Genes: (LF82_1609) or (LF82_2247)
2. Phosphomethylpyrimidine kinase
   4-amino-2-methyl-5-(phosphooxymethyl)pyrimidine + ATP -> 4-amino-2-methyl-5-(diphosphooxymethyl)pyrimidine + ADP  (cytosol)
   Genes: LF82_2247
Subsystem: hydroxymethylpyrimidine salvage

1. Ornithine decarboxylase, constitutive
   H+ + L-ornithine -> CO2 + putrescine  (cytosol)
   Genes: (LF82_1172) or (LF82_2162) or (LF82_2159)
Subsystem: putrescine biosynthesis III

1. Ornithine decarboxylase, constitutive
   H+ + L-ornithine -> CO2 + putrescine  (cytosol)
   Genes: (LF82_1172) or (LF82_2162) or (LF82_2159)
2. rxn05118
   4-aminobutanal <-> 1-pyrroline + H2O  (cytosol)
Subsystem: superpathway of ornithine degradation

1. Ornithine--oxo-glutarate aminotransferase
   L-ornithine + 2-oxoglutarate <-> L-glutamate + L-glutamate-5-semialdehyde  (cytosol)
   Genes: LF82_3225
2. L-Glutamate 5-semialdehyde:NAD+ oxidoreductase
   L-glutamate-5-semialdehyde + H2O + NAD+ -> L-glutamate + NADH + 2 H+  (cytosol)
   Genes: LF82_1787
Subsystem: L-arginine degradation I (arginase pathway)

1. 4-Hydroxy-4-carboxymethyl-2-oxoglutarate pyruvate-lyase
   2-hydroxy-4-oxobutane-1,2,4-tricarboxylate <-> oxaloacetate + pyruvate  (cytosol)
   Genes: LF82_2236
2. Oxaloacetate carboxy-lyase
   oxaloacetate + H+ -> pyruvate + CO2  (cytosol)
   Genes: (LF82_1255) or (LF82_1254) or (LF82_0546)
Subsystem: methylgallate degradation

1. Oxaloacetate carboxy-lyase
   oxaloacetate + H+ -> pyruvate + CO2  (cytosol)
   Genes: (LF82_1255) or (LF82_1254) or (LF82_0546)
Subsystem: syringate degradation

1. 4-Hydroxy-4-carboxymethyl-2-oxoglutarate pyruvate-lyase
   2-hydroxy-4-oxobutane-1,2,4-tricarboxylate <-> oxaloacetate + pyruvate  (cytosol)
   Genes: LF82_2236
2. Oxaloacetate carboxy-lyase
   oxaloacetate + H+ -> pyruvate + CO2  (cytosol)
   Genes: (LF82_1255) or (LF82_1254) or (LF82_0546)
Subsystem: protocatechuate degradation I (meta-cleavage pathway)

1. oxalyl-CoA decarboxylase
   H+ + oxalyl-CoA -> CO2 + formyl-CoA  (cytosol)
   Genes: LF82_1583
2. Formyl-coenzyme A transferase
   formyl-CoA + oxalate <-> formate + oxalyl-CoA  (cytosol)
   Genes: LF82_0731
Subsystem: oxalate degradation II

1. Para-aminobenzoate synthase component 1
   chorismate + L-glutamine <-> L-glutamate + 4-amino-4-deoxychorismate  (cytosol)
   Genes: (LF82_1586) or (LF82_1587) or (LF82_3296)
Subsystem: chloramphenicol biosynthesis

1. Pantothenate kinase
   (R)-pantothenate + ATP -> H+ + (R)-4'-phosphopantothenate + ADP  (cytosol)
   Genes: (LF82_3182) or (LF82_0330)
Subsystem: phosphopantothenate biosynthesis II

1. Pantothenate kinase
   (R)-pantothenate + ATP -> H+ + (R)-4'-phosphopantothenate + ADP  (cytosol)
   Genes: (LF82_3182) or (LF82_0330)
Subsystem: superpathway of coenzyme A biosynthesis III (mammals)

1. Phosphoenolpyruvate carboxylase
   phosphoenolpyruvate + hydrogencarbonate -> phosphate + oxaloacetate  (cytosol)
   Genes: LF82_1696
Subsystem: Methanobacterium thermoautotrophicum biosynthetic metabolism

1. Phosphoenolpyruvate carboxylase
   phosphoenolpyruvate + hydrogencarbonate -> phosphate + oxaloacetate  (cytosol)
   Genes: LF82_1696
2. Carbonic anhydrase 2
   hydrogencarbonate + H+ <-> H2O + CO2  (cytosol)
   Genes: (LF82_0261) or (LF82_0264) or (LF82_2744)
Subsystem: CO2 fixation into oxaloacetate (anaplerotic)

1. glucose-6-phosphate isomerase
   D-glucopyranose 6-phosphate <-> β-D-fructofuranose 6-phosphate  (cytosol)
   Genes: LF82_1629
Subsystem: D-sorbitol biosynthesis I

1. Phosphoglucomutase
   α-D-glucopyranose 1-phosphate <-> D-glucopyranose 6-phosphate  (cytosol)
   Genes: (LF82_1632) or (LF82_0843)
2. glucose-6-phosphate isomerase
   D-glucopyranose 6-phosphate <-> β-D-fructofuranose 6-phosphate  (cytosol)
   Genes: LF82_1629
Subsystem: chitin biosynthesis

1. glucose-6-phosphate isomerase
   D-glucopyranose 6-phosphate <-> β-D-fructofuranose 6-phosphate  (cytosol)
   Genes: LF82_1629
Subsystem: sucrose biosynthesis III

1. D-3-phosphoglycerate dehydrogenase
   3-phospho-D-glycerate + NAD+ <-> H+ + 3-phosphooxypyruvate + NADH  (cytosol)
   Genes: (LF82_447) or (LF82_0825) or (LF82_2115)
2. Phosphoserine aminotransferase
   O-phospho-L-serine + 2-oxoglutarate <-> L-glutamate + 3-phosphooxypyruvate  (cytosol)
   Genes: (LF82_2117) or (LF82_0006)
Subsystem: L-cysteine biosynthesis IX (Trichomonas vaginalis)

1. CDP-diacylglycerol--glycerol-3-phosphate 3-phosphatidyltransferase
   a CDP-diacylglycerol + sn-glycerol 3-phosphate -> CMP + 1-(3-sn-phosphatidyl)-sn-glycerol 3-phosphate + H+  (cytosol)
   Genes: (LF82_3589) or (LF82_3552) or (LF82_1635)
2. Phosphatidylglycerophosphatase B
   1-(3-sn-phosphatidyl)-sn-glycerol 3-phosphate + H2O -> an L-1-phosphatidyl-sn-glycerol + phosphate  (cytosol)
   Genes: (LF82_1634) or (LF82_1633) or (LF82_3022)
Subsystem: cardiolipin biosynthesis III

1. CDP-diacylglycerol--glycerol-3-phosphate 3-phosphatidyltransferase
   a CDP-diacylglycerol + sn-glycerol 3-phosphate -> CMP + 1-(3-sn-phosphatidyl)-sn-glycerol 3-phosphate + H+  (cytosol)
   Genes: (LF82_3589) or (LF82_3552) or (LF82_1635)
2. Phosphatidylglycerophosphatase B
   1-(3-sn-phosphatidyl)-sn-glycerol 3-phosphate + H2O -> an L-1-phosphatidyl-sn-glycerol + phosphate  (cytosol)
   Genes: (LF82_1634) or (LF82_1633) or (LF82_3022)
Subsystem: phosphatidylglycerol biosynthesis II (non-plastidic)

1. CDP-diacylglycerol--glycerol-3-phosphate 3-phosphatidyltransferase
   a CDP-diacylglycerol + sn-glycerol 3-phosphate -> CMP + 1-(3-sn-phosphatidyl)-sn-glycerol 3-phosphate + H+  (cytosol)
   Genes: (LF82_3589) or (LF82_3552) or (LF82_1635)
2. Phosphatidylglycerophosphatase B
   1-(3-sn-phosphatidyl)-sn-glycerol 3-phosphate + H2O -> an L-1-phosphatidyl-sn-glycerol + phosphate  (cytosol)
   Genes: (LF82_1634) or (LF82_1633) or (LF82_3022)
Subsystem: cardiolipin biosynthesis II

1. CDP-diacylglycerol--glycerol-3-phosphate 3-phosphatidyltransferase
   a CDP-diacylglycerol + sn-glycerol 3-phosphate -> CMP + 1-(3-sn-phosphatidyl)-sn-glycerol 3-phosphate + H+  (cytosol)
   Genes: (LF82_3589) or (LF82_3552) or (LF82_1635)
2. Phosphatidylglycerophosphatase B
   1-(3-sn-phosphatidyl)-sn-glycerol 3-phosphate + H2O -> an L-1-phosphatidyl-sn-glycerol + phosphate  (cytosol)
   Genes: (LF82_1634) or (LF82_1633) or (LF82_3022)
Subsystem: phosphatidylglycerol biosynthesis I (plastidic)

1. Phosphate acetyltransferase
   phosphate + acetyl-CoA <-> acetyl phosphate + CoA  (cytosol)
   Genes: (LF82_1255) or (LF82_0583) or (LF82_1763)
Subsystem: sulfolactate degradation II

1. Phosphate acetyltransferase
   phosphate + acetyl-CoA <-> acetyl phosphate + CoA  (cytosol)
   Genes: (LF82_1255) or (LF82_0583) or (LF82_1763)
Subsystem: sulfoacetaldehyde degradation I

1. CDP-diacylglycerol--serine O-phosphatidyltransferase
   a CDP-diacylglycerol + L-serine -> CMP + a 3-sn-phosphatidyl-L-serine + H+  (cytosol)
   Genes: LF82_1758
2. Phosphatidylserine decarboxylase proenzyme
   a 3-sn-phosphatidyl-L-serine + H+ -> an L-1-phosphatidylethanolamine + CO2  (cytosol)
   Genes: LF82_1745
Subsystem: phosphatidylethanolamine biosynthesis I

1. CDP-diacylglycerol--serine O-phosphatidyltransferase
   a CDP-diacylglycerol + L-serine -> CMP + a 3-sn-phosphatidyl-L-serine + H+  (cytosol)
   Genes: LF82_1758
Subsystem: superpathway of phospholipid biosynthesis II (plants)

1. IP3 phosphatase
   a 1-phosphatidyl-1D-myo-inositol 4,5-bisphosphate + H2O -> a 1-phosphatidyl-1D-myo-inositol 4-phosphate + phosphate  (cytosol)
   Genes: LF82_3721
Subsystem: 3-phosphoinositide degradation

1. Phosphoglucomutase
   α-D-glucopyranose 1-phosphate <-> D-glucopyranose 6-phosphate  (cytosol)
   Genes: (LF82_1632) or (LF82_0843)
2. 4-α-glucosyltransferase
   a maltodextrin + D-glucopyranose <-> a maltodextrin + maltose  (cytosol)
   Genes: LF82_1264
Subsystem: starch degradation V

1. Phosphoglucomutase
   α-D-glucopyranose 1-phosphate <-> D-glucopyranose 6-phosphate  (cytosol)
   Genes: (LF82_1632) or (LF82_0843)
Subsystem: CDP-6-deoxy-D-gulose biosynthesis

1. Phospholipase A1
   a phosphatidylcholine + H2O -> a 2-acyl-sn-glycero-3-phosphocholine + a fatty acid + H+  (cytosol)
   Genes: LF82_1669
2. Lecithinase A
   a phosphatidylcholine + H2O -> a 1-acyl-sn-glycero-3-phosphocholine + a fatty acid + H+  (cytosol)
   Genes: (LF82_2030) or (LF82_1669) or (LF82_3503)
Subsystem: phospholipases

1. Prephenate hydro-lyase (decarboxylating)
   H+ + prephenate <-> 3-phenyl-2-oxopropanoate + H2O + CO2  (cytosol)
   Genes: (LF82_2338) or (LF82_1636)
2. Aromatic-amino-acid aminotransferase
   L-tyrosine + 3-phenyl-2-oxopropanoate <-> 3-(4-hydroxyphenyl)pyruvate + L-phenylalanine  (cytosol)
   Genes: LF82_2339
Subsystem: L-phenylalanine biosynthesis III (cytosolic, plants)

1. Prephenate:NAD+ oxidoreductase(decarboxylating)
   prephenate + NAD+ -> 3-(4-hydroxyphenyl)pyruvate + CO2 + NADH  (cytosol)
   Genes: LF82_2338
Subsystem: 3-dimethylallyl-4-hydroxybenzoate biosynthesis

1. glutaredoxin reductase (glutathione)
   2 glutathione + an oxidized glutaredoxin -> glutathione disulfide + a glutaredoxin dithiol  (cytosol)
2. glutaredoxin-2
   a protein with a disulfide bond + a glutaredoxin dithiol -> a protein with reduced L-cysteine residues + an oxidized glutaredoxin  (cytosol)
   Genes: (LF82_0926) or (LF82_0927) or (LF82_0928) or (LF82_0522)
Subsystem: glutathione-glutaredoxin redox reactions

1. Propionate--CoA ligase
   CoA + propanoate + ATP -> propanoyl-CoA + diphosphate + AMP  (cytosol)
   Genes: LF82_1742
Subsystem: beta-alanine biosynthesis II

1. acetate kinase
   propanoate + ATP <-> propanoyl phosphate + ADP  (cytosol)
   Genes: (LF82_2233) or (LF82_0017) or (LF82_1785)
2. Propane-1,3-diol:NAD+ 1-oxidoreductase
   1-propanal + NADH + H+ -> propan-1-ol + NAD+  (cytosol)
   Genes: LF82_0036
Subsystem: (S)-propane-1,2-diol degradation

1. ribose-phosphate pyrophosphokinase
   ATP + D-ribose 5-phosphate <-> H+ + AMP + 5-phospho-α-D-ribose 1-diphosphate  (cytosol)
   Genes: LF82_1744
Subsystem: PRPP biosynthesis

1. Phosphomethylpyrimidine kinase
   4-amino-2-methyl-5-(phosphooxymethyl)pyrimidine + ATP -> 4-amino-2-methyl-5-(diphosphooxymethyl)pyrimidine + ADP  (cytosol)
   Genes: LF82_2247
Subsystem: 4-amino-2-methyl-5-diphosphomethylpyrimidine biosynthesis

1. pyruvate oxidoreductase
   pyruvate + CoA + 2 an oxidized ferredoxin [iron-sulfur] cluster <-> acetyl-CoA + CO2 + 2 a reduced ferredoxin [iron-sulfur] cluster + H+  (cytosol)
   Genes: LF82_2692
2. Formate acetyltransferase 2
   acetyl-CoA + formate <-> pyruvate + CoA  (cytosol)
   Genes: (LF82_1622) or (LF82_3111) or (LF82_2234) or (LF82_2650) or (LF82_1624)
Subsystem: reductive monocarboxylic acid cycle

1. pyruvate oxidoreductase
   pyruvate + CoA + 2 an oxidized ferredoxin [iron-sulfur] cluster <-> acetyl-CoA + CO2 + 2 a reduced ferredoxin [iron-sulfur] cluster + H+  (cytosol)
   Genes: LF82_2692
Subsystem: pyruvate fermentation to acetate I

1. pyruvate oxidoreductase
   pyruvate + CoA + 2 an oxidized ferredoxin [iron-sulfur] cluster <-> acetyl-CoA + CO2 + 2 a reduced ferredoxin [iron-sulfur] cluster + H+  (cytosol)
   Genes: LF82_2692
2. Succinyl-CoA ligase [adP-forming] subunit alpha
   succinate + CoA + ATP <-> succinyl-CoA + ADP + phosphate  (cytosol)
   Genes: (LF82_2197) or (LF82_644) or (LF82_643) or (LF82_2198) or (LF82_644 and LF82_2198)
Subsystem: pyruvate fermentation to acetate VI

1. pyruvate oxidoreductase
   pyruvate + CoA + 2 an oxidized ferredoxin [iron-sulfur] cluster <-> acetyl-CoA + CO2 + 2 a reduced ferredoxin [iron-sulfur] cluster + H+  (cytosol)
   Genes: LF82_2692
Subsystem: PWY-8275

1. pyruvate oxidoreductase
   pyruvate + CoA + 2 an oxidized ferredoxin [iron-sulfur] cluster <-> acetyl-CoA + CO2 + 2 a reduced ferredoxin [iron-sulfur] cluster + H+  (cytosol)
   Genes: LF82_2692
Subsystem: PWY-8189

1. pyruvate oxidoreductase
   pyruvate + CoA + 2 an oxidized ferredoxin [iron-sulfur] cluster <-> acetyl-CoA + CO2 + 2 a reduced ferredoxin [iron-sulfur] cluster + H+  (cytosol)
   Genes: LF82_2692
Subsystem: pyruvate fermentation to acetate VII

1. pyruvate:NAD+ 2-oxidoreductase (CoA-acetylating)
   pyruvate + CoA + NAD+ -> acetyl-CoA + CO2 + NADH  (cytosol)
   Genes: (LF82_0015) or (LF82_0014) or (LF82_1694)
Subsystem: superpathway of glycolysis, pyruvate dehydrogenase, TCA, and glyoxylate bypass

1. pyruvate:NAD+ 2-oxidoreductase (CoA-acetylating)
   pyruvate + CoA + NAD+ -> acetyl-CoA + CO2 + NADH  (cytosol)
   Genes: (LF82_0015) or (LF82_0014) or (LF82_1694)
2. Succinyl-CoA ligase [adP-forming] subunit alpha
   succinate + CoA + ATP <-> succinyl-CoA + ADP + phosphate  (cytosol)
   Genes: (LF82_2197) or (LF82_644) or (LF82_643) or (LF82_2198) or (LF82_644 and LF82_2198)
Subsystem: pyruvate fermentation to acetate V

1. Pirin-like protein yhaK
   quercetin + dioxygen -> 2-protocatechuoylphloroglucinolcarboxylate + carbon monoxide  (cytosol)
   Genes: LF82_3237
Subsystem: rutin degradation

1. Queuine tRNA-ribosyltransferase
   queuine + a guanine34 in tRNA -> a queuosine34 in tRNA + guanine  (cytosol)
   Genes: LF82_2245
Subsystem: queuosine biosynthesis II (queuine salvage)

1. (R)-2-Methylmalate hydro-lyase
   (R)-citramalate <-> citraconate + H2O  (cytosol)
   Genes: LF82_1181
Subsystem: 2,5-xylenol and 3,5-xylenol degradation

1. D-arabino-3-Hexulose 6-phosphate formaldehyde-lyase
   hexulose 6-phosphate <-> D-ribulose 5-phosphate + formaldehyde  (cytosol)
   Genes: (LF82_2128) or (LF82_2375)
Subsystem: pentose phosphate pathway (oxidative branch) II

1. acetate CoA-transferase
   butanoyl-CoA + acetate <-> butanoate + acetyl-CoA  (cytosol)
   Genes: (LF82_0188) or (LF82_2872) or (LF82_0185)
Subsystem: succinate fermentation to butanoate

1. L-methionine:2-oxo-acid aminotransferase
   a 2-oxo carboxylate + L-methionine <-> a proteinogenic amino acid + 4-(methylsulfanyl)-2-oxobutanoate  (cytosol)
   Genes: LF82_2589
Subsystem: L-homomethionine biosynthesis

1. L-methionine:2-oxo-acid aminotransferase
   a 2-oxo carboxylate + L-methionine <-> a proteinogenic amino acid + 4-(methylsulfanyl)-2-oxobutanoate  (cytosol)
   Genes: LF82_2589
Subsystem: dimethylsulfoniopropanoate biosynthesis III (algae and phytoplankton)

1. rxn02313
   NAD(P)H + keto-L-sorbose 1-phosphate + H+ <-> NAD(P)+ + D-sorbitol 6-phosphate  (cytosol)
   Genes: (LF82_3190) or (LF82_632)
2. Sorbitol-6-phosphate 2-dehydrogenase
   D-sorbitol 6-phosphate + NAD+ <-> keto-D-fructose 6-phosphate + NADH + H+  (cytosol)
   Genes: (LF82_637) or (LF82_2172)
Subsystem: L-sorbose degradation

1. Acrylamidase
   acrylamide + H2O -> ammonium + acrylate  (cytosol)
   Genes: (LF82_3458) or (LF82_3214) or (LF82_2506) or (LF82_0083) or (LF82_2598) or (LF82_0937) or (LF82_2679)
Subsystem: acrylonitrile degradation I

1. Fumarate reductase
   a menaquinol + fumarate <-> a menaquinone + succinate  (cytosol)
   Genes: (LF82_0732) or (LF82_0734) or (LF82_0733) or (LF82_0735)
Subsystem: NADH to fumarate electron transfer

1. Fumarate reductase
   a menaquinol + fumarate <-> a menaquinone + succinate  (cytosol)
   Genes: (LF82_0732) or (LF82_0734) or (LF82_0733) or (LF82_0735)
2. aerobic glycerol-3-phosphate dehydrogenase
   a menaquinone + sn-glycerol 3-phosphate -> a menaquinol + glycerone phosphate  (cytosol)
   Genes: (LF82_0865) or (LF82_0866) or (LF82_0863) or (LF82_0864)
Subsystem: glycerol-3-phosphate to fumarate electron transfer

1. Fumarate reductase
   a menaquinol + fumarate <-> a menaquinone + succinate  (cytosol)
   Genes: (LF82_0732) or (LF82_0734) or (LF82_0733) or (LF82_0735)
2. hydrogen:menaquinone oxidoreductase
   a menaquinone [cytosol] + 2 H+ [cytosol] + H2 [extracellular] <-> a menaquinol [cytosol] + 2 H+ [extracellular]
   Genes: (LF82_1051) or (LF82_1056) or (LF82_1055) or (LF82_1057) or (LF82_1062) or (LF82_1061) or (LF82_1059) or (LF82_2863) or (LF82_2711) or (LF82_0397) or (LF82_1050) or (LF82_1049)
Subsystem: hydrogen to fumarate electron transfer

1. ATP:riboflavin 5'-phosphotransferase
   riboflavin + ATP -> FMN + ADP + H+  (cytosol)
   Genes: LF82_1882
Subsystem: roseoflavin biosynthesis

1. ribokinase
   ATP + D-ribofuranose -> D-ribofuranose 5-phosphate + ADP + H+  (cytosol)
   Genes: (LF82_1819) or (LF82_3013)
Subsystem: ribose phosphorylation

1. Spermidine N(1)-acetyltransferase
   putrescine + acetyl-CoA -> N-acetylputrescine + CoA + H+  (cytosol)
   Genes: LF82_2163
Subsystem: putrescine degradation III

1. Argininosuccinate synthase
   O-ureido-L-homoserine + L-aspartate + ATP -> H+ + canavaninosuccinate + AMP + diphosphate  (cytosol)
   Genes: LF82_0121
2. Argininosuccinate lyase
   canavaninosuccinate -> L-canavanine + fumarate  (cytosol)
   Genes: (LF82_1239) or (LF82_0122)
Subsystem: canavanine biosynthesis

1. RXN-10085
   succinyl-CoA + 4-methyl-3-oxoadipate -> succinate + 4-methyl-3-oxoadipyl-CoA  (cytosol)
   Genes: LF82_0188
Subsystem: 4-methylcatechol degradation (ortho cleavage)

1. RXN-10708
   H2O + (+)-7-epi-jasmonoyl-CoA -> H+ + (+)-7-epi-jasmonate + CoA  (cytosol)
   Genes: (LF82_2243) or (LF82_2608) or (LF82_2748)
Subsystem: jasmonic acid biosynthesis

1. Aspartate aminotransferase
   L-phenylalanine + 2-oxoglutarate <-> 3-phenyl-2-oxopropanoate + L-glutamate  (cytosol)
   Genes: (LF82_2339) or (LF82_3052) or (LF82_3077) or (LF82_2801) or (LF82_0174) or (LF82_2675)
2. Phenylethylalcohol:NAD+ oxidoreductase
   2-phenylethanol + NAD+ <-> H+ + phenylacetaldehyde + NADH  (cytosol)
   Genes: (LF82_0036) or (LF82_0737) or (LF82_3344)
Subsystem: L-phenylalanine degradation III

1. Aspartate aminotransferase
   L-phenylalanine + 2-oxoglutarate <-> 3-phenyl-2-oxopropanoate + L-glutamate  (cytosol)
   Genes: (LF82_2339) or (LF82_3052) or (LF82_3077) or (LF82_2801) or (LF82_0174) or (LF82_2675)
Subsystem: L-phenylalanine degradation II (anaerobic)

1. Aspartate aminotransferase
   L-phenylalanine + 2-oxoglutarate <-> 3-phenyl-2-oxopropanoate + L-glutamate  (cytosol)
   Genes: (LF82_2339) or (LF82_3052) or (LF82_3077) or (LF82_2801) or (LF82_0174) or (LF82_2675)
Subsystem: L-phenylalanine degradation IV (mammalian, via side chain)

1. Aspartate aminotransferase
   L-phenylalanine + 2-oxoglutarate <-> 3-phenyl-2-oxopropanoate + L-glutamate  (cytosol)
   Genes: (LF82_2339) or (LF82_3052) or (LF82_3077) or (LF82_2801) or (LF82_0174) or (LF82_2675)
Subsystem: L-phenylalanine degradation VI (Stickland reaction)

1. 1-carboxyvinyl carboxyphosphonate phosphorylmutase
   1-carboxyvinyl carboxyphosphonate -> carboxyphosphinopyruvate  (cytosol)
   Genes: LF82_1739
2. carboxyphosphonopyruvate carboxy-lyase
   carboxyphosphinopyruvate + H+ -> 3-(hydroxyphosphinoyl)pyruvate + CO2  (cytosol)
   Genes: LF82_1739
Subsystem: phosalacine biosynthesis

1. 1-carboxyvinyl carboxyphosphonate phosphorylmutase
   1-carboxyvinyl carboxyphosphonate -> carboxyphosphinopyruvate  (cytosol)
   Genes: LF82_1739
2. carboxyphosphonopyruvate carboxy-lyase
   carboxyphosphinopyruvate + H+ -> 3-(hydroxyphosphinoyl)pyruvate + CO2  (cytosol)
   Genes: LF82_1739
Subsystem: phosphinothricin tripeptide biosynthesis

1. RXN-10851
   a reduced unknown two electron carrier + 2 S-sulfanylglutathione <-> an oxidized unknown electron carrier + bisorganyltrisulfane + hydrogen sulfide  (cytosol)
Subsystem: superpathway of sulfide oxidation (Acidithiobacillus ferrooxidans)

1. 6-phytase
   phytate + H2O -> D-myo-inositol (1,2,3,4,5)-pentakisphosphate + phosphate  (cytosol)
   Genes: LF82_0100
Subsystem: phytate degradation II

1. myo-Inositol 4-phosphate phosphahydrolase
   1D-myo-inositol 4-monophosphate + H2O -> myo-inositol + phosphate  (cytosol)
   Genes: (LF82_2207) or (LF82_0053)
Subsystem: D-myo-inositol (1,4,5)-trisphosphate degradation

1. RXN-11113
   H+ + salicylate + ATP -> (salicyl)adenylate + diphosphate  (cytosol)
   Genes: LF82_304
2. yersiniabactin synthase
   3 S-adenosyl-L-methionine + 3 L-cysteine + 6 NADPH + 3 H+ + (salicyl)adenylate + malonyl-CoA -> yersiniabactin + CoA + 3 S-adenosyl-L-homocysteine + 8 H2O + AMP + 6 NADP+  (cytosol)
   Genes: (LF82_300) or (LF82_304) or (LF82_302)
Subsystem: yersiniabactin biosynthesis

1. RXN-11113
   H+ + salicylate + ATP -> (salicyl)adenylate + diphosphate  (cytosol)
   Genes: LF82_304
Subsystem: salicylate degradation IV

1. RXN-11113
   H+ + salicylate + ATP -> (salicyl)adenylate + diphosphate  (cytosol)
   Genes: LF82_304
Subsystem: pseudomonine biosynthesis

1. RXN-11113
   H+ + salicylate + ATP -> (salicyl)adenylate + diphosphate  (cytosol)
   Genes: LF82_304
Subsystem: pyochelin biosynthesis

1. 5,6-Dihydrothymine:NADP+ oxidoreductase
   NADP+ + 5,6-dihydrothymine <-> NADPH + H+ + thymine  (cytosol)
   Genes: LF82_3007
2. 5,6-Dihydrothymine amidohydrolase
   5,6-dihydrothymine + H2O <-> 3-(carbamoylamino)-2-methylpropanoate + H+  (cytosol)
   Genes: LF82_1080
Subsystem: thymine degradation

1. RXN-11272
   benzylbenzoate + H2O <-> H+ + benzoate + benzyl alcohol  (cytosol)
   Genes: LF82_0238
Subsystem: salicortin biosynthesis

1. RXN-11272
   benzylbenzoate + H2O <-> H+ + benzoate + benzyl alcohol  (cytosol)
   Genes: LF82_0238
Subsystem: benzoate biosynthesis I (CoA-dependent, beta-oxidative)

1. 8-amino-7-oxononanoate synthase
   a pimeloyl-[acp] + L-alanine + H+ -> (8S)-8-amino-7-oxononanoate + CO2 + a soluble [acyl-carrier protein]  (cytosol)
   Genes: (LF82_486) or (LF82_0237)
Subsystem: 8-amino-7-oxononanoate biosynthesis II

1. 8-amino-7-oxononanoate synthase
   a pimeloyl-[acp] + L-alanine + H+ -> (8S)-8-amino-7-oxononanoate + CO2 + a soluble [acyl-carrier protein]  (cytosol)
   Genes: (LF82_486) or (LF82_0237)
Subsystem: 8-amino-7-oxononanoate biosynthesis IV

1. Pyruvate dehydrogenase [cytochrome]
   pyruvate + H2O + a ubiquinone -> CO2 + an ubiquinol + acetate  (cytosol)
   Genes: LF82_1694
2. Cytochrome bd-II oxidase
   4 H+ [cytosol] + 2 an ubiquinol [cytosol] + dioxygen [cytosol] -> 2 a ubiquinone [cytosol] + 4 H+ [extracellular] + 2 H2O [cytosol]
   Genes: (LF82_0102) or (LF82_0101) or (LF82_0400) or (LF82_0401) or (LF82_0405) or (LF82_3254)
Subsystem: pyruvate to cytochrome bd oxidase electron transfer

1. Pyruvate dehydrogenase [cytochrome]
   pyruvate + H2O + a ubiquinone -> CO2 + an ubiquinol + acetate  (cytosol)
   Genes: LF82_1694
2. Cytochrome o ubiquinol oxidase protein cyoD
   dioxygen [cytosol] + 5 H+ [cytosol] + 2 an ubiquinol [cytosol] -> 2 H2O [cytosol] + 2 a ubiquinone [cytosol] + 5 H+ [extracellular]
   Genes: (LF82_0407) or (LF82_0405) or (LF82_0406) or (LF82_0404) or (LF82_0408)
Subsystem: pyruvate to cytochrome bo oxidase electron transfer

1. Aspartate aminotransferase
   2-oxoglutarate + L-cysteate <-> 3-sulfopyruvate + L-glutamate  (cytosol)
   Genes: (LF82_3052) or (LF82_0174) or (LF82_3077) or (LF82_2801)
Subsystem: sulfolactate degradation III

1. Aspartate aminotransferase
   2-oxoglutarate + L-cysteate <-> 3-sulfopyruvate + L-glutamate  (cytosol)
   Genes: (LF82_3052) or (LF82_0174) or (LF82_3077) or (LF82_2801)
Subsystem: coenzyme M biosynthesis II

1. Aspartate aminotransferase
   2-oxoglutarate + L-cysteate <-> 3-sulfopyruvate + L-glutamate  (cytosol)
   Genes: (LF82_3052) or (LF82_0174) or (LF82_3077) or (LF82_2801)
Subsystem: (R)-cysteate degradation

1. colanic biosynthesis UDP-glucose lipid carrier
   UDP-α-D-glucose + di-trans,octa-cis-undecaprenyl phosphate -> UMP + α-D-Glc-PP-Und  (cytosol)
   Genes: LF82_2427
Subsystem: xanthan biosynthesis

1. colanic biosynthesis UDP-glucose lipid carrier
   UDP-α-D-glucose + di-trans,octa-cis-undecaprenyl phosphate -> UMP + α-D-Glc-PP-Und  (cytosol)
   Genes: LF82_2427
Subsystem: acetan biosynthesis

1. D-Galactose:NADP+ 1-oxidoreductase
   galactitol + NADP+ <-> Galactose + H+ + NADPH  (cytosol)
   Genes: LF82_0494
Subsystem: D-galactose degradation IV

1. L-idonate 5-dehydrogenase
   L-idonate + NAD+ -> 5-dehydro-D-gluconate + NADH + H+  (cytosol)
   Genes: LF82_1089
Subsystem: L-ascorbate degradation IV

1. hydrogenase
   a reduced hydrogenase 3 + H+ -> H2 + an oxidized hydrogenase 3  (cytosol)
   Genes: (LF82_1065) or (LF82_1068) or (LF82_1067) or (LF82_1064) or (LF82_1066) or (LF82_1069)
Subsystem: hydrogen production V

1. NAD(P)H dehydrogenase (plastoquinone)
   a plastoquinone + NAD(P)H + H+ <-> a plastoquinol + NAD(P)+  (cytosol)
   Genes: LF82_1283
Subsystem: superpathway of photosynthetic hydrogen production

1. 6-amino-6-deoxyfutalosine hydrolase
   6-amino-6-deoxyfutalosine + H2O -> dehypoxanthine futalosine + adenine  (cytosol)
   Genes: LF82_1409
Subsystem: 1,4-dihydroxy-6-naphthoate biosynthesis II

1. tRNA guanosine-2'-O-methyltransferase
   S-adenosyl-L-methionine + a guanine10 in tRNA -> an N2-methylguanine10 in tRNA + S-adenosyl-L-homocysteine + H+  (cytosol)
   Genes: LF82_2306
2. RXN-14517
   S-adenosyl-L-methionine + guanine37 in tRNAPhe -> S-adenosyl-L-homocysteine + H+ + an N1-methylguanine37 in tRNAPhe  (cytosol)
   Genes: LF82_2305
Subsystem: tRNA methylation (yeast)

1. 4-alpha-glucanotransferase
   a glucan + maltotriose <-> a glucan + D-glucopyranose  (cytosol)
   Genes: LF82_1264
Subsystem: starch degradation II

1. FMN reductase
   FMN + NADPH + 2 H+ -> FMNH2 + NADP+  (cytosol)
   Genes: (LF82_3379) or (LF82_2812) or (LF82_2192) or (LF82_2054) or (LF82_0736) or (LF82_0417)
2. alkanesulfonate monooxygenase
   an alkylsulfonate + FMNH2 + dioxygen -> an aldehyde + sulfite + H2O + FMN + 2 H+  (cytosol)
   Genes: LF82_2191
Subsystem: two-component alkanesulfonate monooxygenase

1. acetyl-CoA acetyltransferase
   acetyl-CoA + propanoyl-CoA <-> 3-oxopentanoyl-CoA + CoA  (cytosol)
   Genes: (LF82_3647) or (LF82_0186)
Subsystem: valproate beta-oxidation

1. acetyl-CoA acetyltransferase
   acetyl-CoA + propanoyl-CoA <-> 3-oxopentanoyl-CoA + CoA  (cytosol)
   Genes: (LF82_3647) or (LF82_0186)
Subsystem: 4-oxopentanoate degradation

1. Thiamine-phosphate pyrophosphorylase
   2-(2-carboxy-4-methylthiazol-5-yl)ethyl phosphate + 4-amino-2-methyl-5-(diphosphooxymethyl)pyrimidine + 2 H+ -> thiamine phosphate + CO2 + diphosphate  (cytosol)
   Genes: LF82_2248
2. Thiamine-monophosphate kinase
   thiamine phosphate + ATP -> thiamine diphosphate + ADP  (cytosol)
   Genes: LF82_2254
Subsystem: thiamine diphosphate biosynthesis II (Bacillus)

1. Thiamine-phosphate pyrophosphorylase
   2-(2-carboxy-4-methylthiazol-5-yl)ethyl phosphate + 4-amino-2-methyl-5-(diphosphooxymethyl)pyrimidine + 2 H+ -> thiamine phosphate + CO2 + diphosphate  (cytosol)
   Genes: LF82_2248
Subsystem: thiamine diphosphate biosynthesis III (Staphylococcus)

1. thiamin phosphate synthase
   2-[(2R,5Z)-2-carboxy-4-methylthiazol-5(2H)-ylidene]ethyl phosphate + 4-amino-2-methyl-5-(diphosphooxymethyl)pyrimidine + 2 H+ -> thiamine phosphate + CO2 + diphosphate  (cytosol)
   Genes: LF82_2248
2. Thiamine-monophosphate kinase
   thiamine phosphate + ATP -> thiamine diphosphate + ADP  (cytosol)
   Genes: LF82_2254
Subsystem: thiamine diphosphate biosynthesis I (E. coli)

1. ATP:sulfate adenylyltransferase
   selenate + ATP + H+ -> adenosine 5'-phosphoselenate + diphosphate  (cytosol)
   Genes: (LF82_0412) or (LF82_0420)
Subsystem: selenate reduction

1. RXN-12753
   NADH + H2O -> (S)-NADHX  (cytosol)
2. RXN-12754
   NADH + H2O -> (R)-NADHX  (cytosol)
Subsystem: NADH repair (prokaryotes)

1. RXN-12753
   NADH + H2O -> (S)-NADHX  (cytosol)
2. RXN-12754
   NADH + H2O -> (R)-NADHX  (cytosol)
Subsystem: NADH repair

1. octanoyl:GcvH transferase
   an octanoyl-[acp] + [glycine cleavage system lipoyl-carrier protein]-L-lysine -> H+ + a [glycine-cleavage complex H protein] N6-octanoyl-L-lysine + a soluble [acyl-carrier protein]  (cytosol)
   Genes: LF82_1200
2. Lipoyl synthase
   a [lipoyl-carrier protein] N6-octanoyl-L-lysine + 2 a reduced ferredoxin [iron-sulfur] cluster + 2 S-adenosyl-L-methionine + an [Fe-S] cluster scaffold protein carrying a [4Fe-4S]+2 cluster + 6 H+ -> a [lipoyl-carrier protein]-N6-[(R)-dihydrolipoyl]-L-lysine + 2 5'-deoxyadenosine + 2 L-methionine + 2 S2- + an [Fe-S] cluster scaffold protein + 4 Fe2+ + 2 an oxidized ferredoxin [iron-sulfur] cluster  (cytosol)
   Genes: LF82_1199
Subsystem: lipoate biosynthesis and incorporation III (Bacillus)

1. Lipoate-protein ligase A
   H+ + (R)-lipoate + ATP -> [(R)-lipoyl]adenylate + diphosphate  (cytosol)
   Genes: LF82_1219
2. Lipoate-protein ligase A
   [(R)-lipoyl]adenylate + [glycine cleavage system lipoyl-carrier protein]-L-lysine -> a [glycine-cleavage complex H protein] N6-[(R)-lipoyl]-L-lysine + AMP + 2 H+  (cytosol)
   Genes: LF82_1219
Subsystem: lipoate salvage II

1. aryl-ester hydrolase
   4-acetoxyphenol + H2O -> hydroquinone + acetate + H+  (cytosol)
   Genes: LF82_0238
Subsystem: 4-hydroxyacetophenone degradation

1. UDP-N-acetyl-alpha-D-glucosamine hydro-lyase
   UDP-N-acetyl-α-D-glucosamine -> UDP-2-acetamido-2,6-dideoxy-α-D-xylo-hex-4-ulose + H2O  (cytosol)
   Genes: (LF82_356 and LF82_2436) or (LF82_2437) or (LF82_3205)
Subsystem: UDP-N,N'-diacetylbacillosamine biosynthesis

1. UDP-N-acetyl-alpha-D-glucosamine hydro-lyase
   UDP-N-acetyl-α-D-glucosamine -> UDP-2-acetamido-2,6-dideoxy-α-D-xylo-hex-4-ulose + H2O  (cytosol)
   Genes: (LF82_356 and LF82_2436) or (LF82_2437) or (LF82_3205)
Subsystem: 2-acetamido-4-amino-2,4,6-trideoxy-alpha-D-galactosyl-diphospho-ditrans,octacis-undecaprenol biosynthesis

1. UDP-N-acetyl-alpha-D-glucosamine hydro-lyase
   UDP-N-acetyl-α-D-glucosamine -> UDP-2-acetamido-2,6-dideoxy-α-D-xylo-hex-4-ulose + H2O  (cytosol)
   Genes: (LF82_356 and LF82_2436) or (LF82_2437) or (LF82_3205)
Subsystem: UDP-yelosamine biosynthesis

1. UDP-N-acetyl-alpha-D-glucosamine hydro-lyase
   UDP-N-acetyl-α-D-glucosamine -> UDP-2-acetamido-2,6-dideoxy-α-D-xylo-hex-4-ulose + H2O  (cytosol)
   Genes: (LF82_356 and LF82_2436) or (LF82_2437) or (LF82_3205)
Subsystem: UDP-N-acetyl-alpha-D-fucosamine biosynthesis

1. UDP-N-acetyl-alpha-D-glucosamine hydro-lyase
   UDP-N-acetyl-α-D-glucosamine -> UDP-2-acetamido-2,6-dideoxy-α-D-xylo-hex-4-ulose + H2O  (cytosol)
   Genes: (LF82_356 and LF82_2436) or (LF82_2437) or (LF82_3205)
Subsystem: UDP-N-acetyl-alpha-D-quinovosamine biosynthesis

1. acyl-[acyl-carrier-protein] synthetase  (n-C18:0)
   stearate + a soluble [acyl-carrier protein] + ATP -> a stearoyl-[acp] + AMP + diphosphate  (cytosol)
   Genes: LF82_0005
Subsystem: heptadecane biosynthesis